Oliveira2022 - GSM Model of the Xylella fastidiosa’s_iMS508 (dfasasfa/Xyllela-ecModel-from-GECKO): Galactose metabolism
Organism: an organism or community that the file does not name
4 reactions and 3 genes.

1. N-Acetyl-D-galactosamine6-phosphate+H2O=>D-Galactosamine6-phosphate+Acetate, EC 3.5.1.25
   N-Acetyl-D-galactosamine 6-phosphate + H2O → D-Galactosamine 6-phosphate + Acetate  (cytoplasm)
   Genes: B9J09_RS07500

2. Galactan+H2O=>2D-Galactose, EC 3.2.1.23
   Galactan + H2O → 2 D-Galactose  (cytoplasm)
   Genes: B9J09_RS10295

3. Lactose+H2O=>D-Glucose+D-Galactose, EC 3.2.1.108, 3.2.1.23
   Lactose + H2O → D-Glucose + D-Galactose  (cytoplasm)
   Genes: B9J09_RS10295

4. UTP+D-Glucose1-phosphate<=>Diphosphate+UDP-glucose, EC 2.7.7.64, 2.7.7.9
   D-Glucose 1-phosphate + UTP ⇌ Diphosphate + UDP-glucose  (cytoplasm)
   Genes: B9J09_RS02900